One subsystem of AGORA 1.03 Acidaminococcus sp. D21, a genome-scale metabolic model of Acidaminococcus sp. D21: 49 reactions and 15 genes.

1. Adenylate Kinase, EC 2.7.4.3
   AMP + ATP <=> 2 ADP  (cytosol)
   Genes: 563191.3.peg.928

2. adenylate kinase (Inorganic triphosphate), EC 2.7.4.3
   AMP + triphosphate(5-) <=> ADP + Diphosphate  (cytosol)
   Genes: 563191.3.peg.928

3. Adentylate Kinase (GTP), EC 2.7.4.10, 2.7.4.4
   AMP + GTP <=> ADP + GDP  (cytosol)
   Genes: 563191.3.peg.928

4. Adenylate Cyclase, EC 4.6.1.1
   ATP => 3,5-cyclic AMP(1-) + Diphosphate  (cytosol)
   Genes: 563191.3.peg.851

5. ADPribose Diphosphatase, EC 3.6.1.13
   ADPribose + H2O => AMP + 2 H+ + alpha-D-Ribose 5-phosphate  (cytosol)
   Genes: 563191.3.peg.821

6. Adenylosuccinate Synthase, EC 6.3.4.4
   L-aspartate(1-) + GTP + IMP => N6-(1,2-Dicarboxyethyl)-AMP + GDP + 2 H+ + phosphate  (cytosol)
   Genes: 563191.3.peg.571

7. 3, 5-Bisphosphate Nucleotidase, EC 3.1.3.7, 3.1.3.97
   H2O + adenosine 3,5-bismonophosphate(4-) => AMP + phosphate  (cytosol)

8. ATPcytidine 5-Phosphotransferase, EC 2.7.1.213, 2.7.1.48
   ATP + Cytidine => ADP + CMP + H+  (cytosol)
   Genes: 563191.3.peg.1151

9. cytidine kinase (GTP), EC 2.7.1.213, 2.7.1.48
   Cytidine + GTP => CMP + GDP + H+  (cytosol)
   Genes: 563191.3.peg.1151

10. Cytidylate Kinase (CMP), EC 2.7.4.14, 2.7.4.25
   ATP + CMP <=> ADP + CDP  (cytosol)
   Genes: 563191.3.peg.227

11. adenylate kinase (CTP)
   AMP + CTP <=> ADP + CDP  (cytosol)
   Genes: 563191.3.peg.928

12. Nucleoside-Diphosphate Kinase (ATP:CDP), EC 2.7.4.6
   ATP + CDP <=> ADP + CTP  (cytosol)

13. ribonucleoside-triphosphate reductase (CTP), EC 1.17.4.2
   CTP + Reduced thioredoxin => dCTP + H2O + Oxidized thioredoxin  (cytosol)
   Genes: 563191.3.peg.1691

14. adenylate kinase (dCTP)
   AMP + dCTP <=> ADP + dCDP  (cytosol)
   Genes: 563191.3.peg.928

15. Cytidylate Kinase (dCMP), EC 2.7.4.13, 2.7.4.14, 2.7.4.25
   ATP + dCMP <=> ADP + dCDP  (cytosol)
   Genes: 563191.3.peg.227

16. Nucleoside-Diphosphate Kinase (ATP:dCDP), EC 2.7.4.6
   ATP + dCDP <=> ADP + dCTP  (cytosol)

17. Ribonucleoside-Diphosphate Reductase (CDP), EC 1.17.4.1
   CDP + Reduced thioredoxin => dCDP + H2O + Oxidized thioredoxin  (cytosol)
   Genes: 563191.3.peg.122 and 563191.3.peg.123

18. Deoxyguanylate Kinase (dGMP:ATP), EC 2.7.4.12, 2.7.4.13, 2.7.4.8
   ATP + dGMP <=> ADP + dGDP  (cytosol)
   Genes: 563191.3.peg.2079

19. adenylate kinase (dGTP)
   AMP + dGTP <=> ADP + dGDP  (cytosol)
   Genes: 563191.3.peg.928

20. Nucleoside-Diphosphate Kinase (ATP:dGDP), EC 2.7.4.6
   ATP + dGDP <=> ADP + dGTP  (cytosol)

21. IMP Dehydrogenase, EC 1.1.1.205
   H2O + IMP + NAD+ => H+ + NADH + Xanthosine 5-phosphate  (cytosol)
   Genes: 563191.3.peg.1718

22. GMP Synthase, EC 6.3.5.2
   ATP + L-glutamine + H2O + Xanthosine 5-phosphate => AMP + L-glutamate(1-) + GMP + 2 H+ + Diphosphate  (cytosol)
   Genes: 563191.3.peg.2003

23. Guanylate Kinase (GMP:ATP), EC 2.7.4.8
   ATP + GMP <=> ADP + GDP  (cytosol)
   Genes: 563191.3.peg.2079

24. guanylate kinase (GMPdATP), EC 2.7.4.8
   dATP + GMP <=> dADP + GDP  (cytosol)
   Genes: 563191.3.peg.2079

25. adenylate kinase (dATP)
   AMP + dATP <=> ADP + dADP  (cytosol)
   Genes: 563191.3.peg.928

26. Nucleoside-Diphosphate Kinase (ATP:dADP), EC 2.7.4.6
   ATP + dADP <=> ADP + dATP  (cytosol)

27. ATP:AMP Phosphotransferase Ec:2.7.4.11
   ATP + dAMP(2-) <=> ADP + dADP  (cytosol)
   Genes: 563191.3.peg.928

28. Nucleoside-Diphosphate Kinase (ATP:GDP), EC 2.7.4.6
   ATP + GDP <=> ADP + GTP  (cytosol)

29. Nucleoside-Diphosphate Kinase (ATP:UDP), EC 2.7.4.6
   ATP + UDP <=> ADP + UTP  (cytosol)

30. CTP Synthase (NH3), EC 6.3.4.2
   ATP + Ammonium + UTP => ADP + CTP + 2 H+ + phosphate  (cytosol)
   Genes: 563191.3.peg.1680

31. UTPcytidine 5-phosphotransferase
   Cytidine + UTP => CMP + H+ + UDP  (cytosol)
   Genes: 563191.3.peg.1151

32. ribonucleoside-triphosphate reductase (UTP), EC 1.17.4.2
   Reduced thioredoxin + UTP => dUTP + H2O + Oxidized thioredoxin  (cytosol)
   Genes: 563191.3.peg.1691

33. adenylate kinase (dUTP)
   AMP + dUTP <=> ADP + dUDP  (cytosol)
   Genes: 563191.3.peg.928

34. Nucleoside-Diphosphate Kinase (ATP:dUDP), EC 2.7.4.6
   ATP + dUDP <=> ADP + dUTP  (cytosol)

35. ATP:dUMP Phosphotransferase
   ATP + dUMP <=> ADP + dUDP  (cytosol)
   Genes: 563191.3.peg.1354

36. Uridine triphosphate:AMP phosphotransferase
   AMP + UTP <=> ADP + UDP  (cytosol)
   Genes: 563191.3.peg.928

37. Ribonucleoside-Diphosphate Reductase (ADP), EC 1.17.4.1
   ADP + Reduced thioredoxin => dADP + H2O + Oxidized thioredoxin  (cytosol)
   Genes: 563191.3.peg.122 and 563191.3.peg.123

38. Ribonucleoside-Diphosphate Reductase (GDP), EC 1.17.4.1
   GDP + Reduced thioredoxin => dGDP + H2O + Oxidized thioredoxin  (cytosol)
   Genes: 563191.3.peg.122 and 563191.3.peg.123

39. Ribonucleoside-Diphosphate Reductase (UDP), EC 1.17.4.1
   Reduced thioredoxin + UDP => dUDP + H2O + Oxidized thioredoxin  (cytosol)
   Genes: 563191.3.peg.122 and 563191.3.peg.123

40. ribonucleoside-triphosphate reductase (ATP), EC 1.17.4.2
   ATP + Reduced thioredoxin => dATP + H2O + Oxidized thioredoxin  (cytosol)
   Genes: 563191.3.peg.1691

41. ribonucleoside-triphosphate reductase (GTP), EC 1.17.4.2
   GTP + Reduced thioredoxin => dGTP + H2O + Oxidized thioredoxin  (cytosol)
   Genes: 563191.3.peg.1691

42. Sulfate Adenylyltransferase, EC 2.7.7.4
   ATP + H+ + sulfate => 5-adenylyl sulfate(2-) + Diphosphate  (cytosol)

43. Thymidine Kinase (ATP:Thymidine), EC 2.7.1.145, 2.7.1.21
   ATP + Thymidine => ADP + dTMP + H+  (cytosol)

44. DTMP Kinase, EC 2.7.4.12, 2.7.4.13, 2.7.4.9
   ATP + dTMP => ADP + dTDP  (cytosol)
   Genes: 563191.3.peg.1290

45. adenylate kinase (dTTP)
   AMP + dTTP <=> ADP + dTDP  (cytosol)
   Genes: 563191.3.peg.928

46. Nucleoside-Diphosphate Kinase (ATP:dTDP), EC 2.7.4.6
   ATP + dTDP <=> ADP + dTTP  (cytosol)

47. UMP Kinase, EC 2.7.4.14, 2.7.4.22, 2.7.4.4
   ATP + UMP <=> ADP + UDP  (cytosol)
   Genes: 563191.3.peg.1354

48. ITPcytidine 5-phosphotransferase
   Cytidine + ITP(3-) => CMP + H+ + IDP(3-)  (cytosol)
   Genes: 563191.3.peg.227

49. Nucleoside-Diphosphate Kinase (ATP:IDP), EC 2.7.4.6
   ATP + IDP(3-) <=> ADP + ITP(3-)  (cytosol)

Genes: 563191.3.peg.928, 563191.3.peg.851, 563191.3.peg.821, 563191.3.peg.571, 563191.3.peg.1680, 563191.3.peg.1151, 563191.3.peg.227, 563191.3.peg.2079, 563191.3.peg.1290, 563191.3.peg.2003, 563191.3.peg.1718, 563191.3.peg.122, 563191.3.peg.123, 563191.3.peg.1691, 563191.3.peg.1354

Subsystem: Nucleotide interconversion